One subsystem of iNJ661m_SBML_xml (wbryant/incognito), a genome-scale metabolic model of Mycobacterium tuberculosis H37Rv: 90 reactions and 54 genes.

1. hexa arabinofuranoside synthesis
   D-Arabinose + 5 decaprenylphosphoryl-beta-D-arabinofuranose => 5 E-E-E-E-E-E-E-Z-Z-decaprenyl-phosphate + hexa-arabinofuranoside  (cytoplasm)

2. Malonyl CoA Decarboxylase cytoplasmic, EC 4.1.1.9
   H + Malonyl-CoA => Acetyl-CoA + CO2  (cytoplasm)
   Genes: mbtK [Rv1347c]

3. fatty acid synthase n C80  lumped reaction, EC 2.3.1.85
   Acetyl-CoA + 8 H + 3 Malonyl-CoA + 6 Nicotinamide-adenine-dinucleotide-phosphate-reduced => 3 CO2 + 4 Coenzyme-A + 2 H2O + 6 Nicotinamide-adenine-dinucleotide-phosphate + octanoate-n-C80  (cytoplasm)
   Genes: fabG2 [Rv1350] and fas [Rv2524c] and inhA [Rv1484] and pks15 [Rv2947c]

4. Hexanoic Acid CoA Ligase
   Coenzyme-A + H + hexacosanoate-n-C260 => H2O + Hexacosanoyl-CoA-n-C260CoA  (cytoplasm)
   Genes: accD5 [Rv3280]

5. Acyl CoA Carboxylase
   CO2 + Hexacosanoyl-CoA-n-C260CoA => carboxy-hexacosanoyl-CoA + H2O  (cytoplasm)
   Genes: accD5 [Rv3280]

6. Mycolic Acid Condensation
   carboxy-hexacosanoyl-CoA + 2 H2O + cyclopropanated-alpha-meroacid-AMP-2-cyclopropane-rings => AMP + CO2 + Coenzyme-A + 2 H + mycolate-2-cyclopropanated-rings  (cytoplasm)
   Genes: pks13 [Rv3800c]

7. fatty acid CoA ligase tetradecanoate
   ATP + Coenzyme-A + tetradecanoate-n-C140 <=> AMP + Diphosphate + Tetradecanoyl-CoA-n-C140CoA  (cytoplasm)
   Genes: fadD23 [Rv3826] or fadD24 [Rv1529]

8. fatty acid CoA thioesterase tetradecanoate, EC 3.1.2.2
   H2O + Tetradecanoyl-CoA-n-C140CoA => Coenzyme-A + H + tetradecanoate-n-C140  (cytoplasm)
   Genes: tesB1 [Rv1618]

9. fatty acid CoA ligase hexadecanoate, EC 6.2.1.3
   ATP + Coenzyme-A + Hexadecanoate-n-C160 <=> AMP + Palmitoyl-CoA-n-C160CoA + Diphosphate  (cytoplasm)
   Genes: fadD23 [Rv3826] or fadD24 [Rv1529] or fadD21 [Rv1185c] or fadD9 [Rv2590]

10. Palmitoyl CoA desaturase n C160CoA  n C161CoA, EC 1.14.19.1
   H + Nicotinamide-adenine-dinucleotide-phosphate-reduced + O2 + Palmitoyl-CoA-n-C160CoA => 2 H2O + Hexadecenoyl-CoA-n-C161CoA + Nicotinamide-adenine-dinucleotide-phosphate  (cytoplasm)
   Genes: desA3 [Rv3229c]

11. fatty acid CoA ligase hexadecenoate
   ATP + Coenzyme-A + Hexadecenoate-n-C161 <=> AMP + Hexadecenoyl-CoA-n-C161CoA + Diphosphate  (cytoplasm)
   Genes: fadD23 [Rv3826] or fadD24 [Rv1529]

12. fatty acid CoA thioesterase hexadecanoate, EC 3.1.2.2, 3.1.2.22
   H2O + Palmitoyl-CoA-n-C160CoA => Coenzyme-A + H + Hexadecanoate-n-C160  (cytoplasm)
   Genes: tesB1 [Rv1618]

13. fatty acid CoA ligase octadecanoate, EC 6.2.1.3
   ATP + Coenzyme-A + octadecanoate-n-C180 <=> AMP + Diphosphate + Stearoyl-CoA-n-C180CoA  (cytoplasm)
   Genes: fadD23 [Rv3826] or fadD24 [Rv1529]

14. stearoyl CoA desaturase n C180CoA  n C181CoA, EC 1.14.19.1
   H + Nicotinamide-adenine-dinucleotide-phosphate-reduced + O2 + Stearoyl-CoA-n-C180CoA => 2 H2O + Nicotinamide-adenine-dinucleotide-phosphate + Octadecenoyl-CoA-n-C181CoA  (cytoplasm)
   Genes: desA2 [Rv1094] or desA1 [Rv0824c]

15. fatty acid CoA ligase octadecenoate
   ATP + Coenzyme-A + octadecenoate-n-C181 <=> AMP + Octadecenoyl-CoA-n-C181CoA + Diphosphate  (cytoplasm)
   Genes: tesB1 [Rv1618] or fadD23 [Rv3826] or fadD24 [Rv1529]

16. fatty acid CoA thioesterase octadecanoate, EC 3.1.2.2
   H2O + Stearoyl-CoA-n-C180CoA => Coenzyme-A + H + octadecanoate-n-C180  (cytoplasm)
   Genes: tesB1 [Rv1618]

17. fatty acid CoA ligase octanoate, EC 6.2.1.3
   ATP + Coenzyme-A + octanoate-n-C80 <=> AMP + Octanoyl-CoA-n-C80CoA + Diphosphate  (cytoplasm)
   Genes: fadD23 [Rv3826] or fadD24 [Rv1529] or fadD21 [Rv1185c] or fadD9 [Rv2590]

18. Fatty acid oxidation tetradecanoate
   ATP + 7 Coenzyme-A + 6 Flavin-adenine-dinucleotide-oxidized + 6 H2O + 6 Nicotinamide-adenine-dinucleotide + tetradecanoate-n-C140 => 7 Acetyl-CoA + AMP + 6 Flavin-adenine-dinucleotide-reduced + 6 H + 6 Nicotinamide-adenine-dinucleotide-reduced + Diphosphate  (cytoplasm)
   Genes: (fadB2 [Rv0468] or fadB3 [Rv1715]) and Rv0859 and fadB [Rv0860] and fadA4 [Rv1323]

19. Fatty acid oxidation octadecenoate
   ATP + 9 Coenzyme-A + 7 Flavin-adenine-dinucleotide-oxidized + 8 H2O + 8 Nicotinamide-adenine-dinucleotide + octadecenoate-n-C181 => 9 Acetyl-CoA + AMP + 7 Flavin-adenine-dinucleotide-reduced + 8 H + 8 Nicotinamide-adenine-dinucleotide-reduced + Diphosphate  (cytoplasm)
   Genes: (fadB2 [Rv0468] or fadB3 [Rv1715]) and Rv0859 and fadB [Rv0860] and fadA4 [Rv1323]

20. Fatty acid oxidation n C161
   ATP + 8 Coenzyme-A + 6 Flavin-adenine-dinucleotide-oxidized + 7 H2O + Hexadecenoate-n-C161 + 7 Nicotinamide-adenine-dinucleotide => 8 Acetyl-CoA + AMP + 6 Flavin-adenine-dinucleotide-reduced + 7 H + 7 Nicotinamide-adenine-dinucleotide-reduced + Diphosphate  (cytoplasm)
   Genes: (fadB2 [Rv0468] or fadB3 [Rv1715]) and Rv0859 and fadB [Rv0860] and fadA4 [Rv1323]

21. Fatty acid oxidation n C160
   ATP + 8 Coenzyme-A + 7 Flavin-adenine-dinucleotide-oxidized + 7 H2O + Hexadecanoate-n-C160 + 7 Nicotinamide-adenine-dinucleotide => 8 Acetyl-CoA + AMP + 7 Flavin-adenine-dinucleotide-reduced + 7 H + 7 Nicotinamide-adenine-dinucleotide-reduced + Diphosphate  (cytoplasm)
   Genes: (fadB2 [Rv0468] or fadB3 [Rv1715]) and Rv0859 and fadB [Rv0860] and fadA4 [Rv1323]

22. Fatty acid oxidation octadecanoate
   ATP + 9 Coenzyme-A + 8 Flavin-adenine-dinucleotide-oxidized + 8 H2O + 8 Nicotinamide-adenine-dinucleotide + octadecanoate-n-C180 => 9 Acetyl-CoA + AMP + 8 Flavin-adenine-dinucleotide-reduced + 8 H + 8 Nicotinamide-adenine-dinucleotide-reduced + Diphosphate  (cytoplasm)
   Genes: (fadB2 [Rv0468] or fadB3 [Rv1715]) and Rv0859 and fadB [Rv0860] and fadA4 [Rv1323]

23. Malonyl CoA ACP transacylase, EC 2.3.1.-, 2.3.1.0, 2.3.1.39
   acyl-carrier-protein + Malonyl-CoA <=> Coenzyme-A + Malonyl-acyl-carrier-protein  (cytoplasm)
   Genes: fabD [Rv2243] or fabD2 [Rv0649]

24. transacylase
   acyl-carrier-protein + phenol-palmitic-coenzyme-A <=> Coenzyme-A + phenol-palmitic-acid-ACP  (cytoplasm)

25. mycolic acid synthase C50
   33 H + hexacosanoate-n-C260 + 12 Malonyl-acyl-carrier-protein + 24 Nicotinamide-adenine-dinucleotide-phosphate-reduced => 11 acyl-carrier-protein + 12 CO2 + 13 H2O + alpha-meroacid-ACP + 24 Nicotinamide-adenine-dinucleotide-phosphate  (cytoplasm)
   Genes: (fabG1 [Rv1483] and kasA [Rv2245] and kasB [Rv2246]) or (fcoT [Rv0098] and kasA [Rv2245] and kasB [Rv2246])

26. acyl acyl carrier protein synthetase  tuberculostearic acid
   acyl-carrier-protein + ATP + 10-methylstearic-acid => AMP + 10methyl-stearyoyl-ACP + Diphosphate  (cytoplasm)
   Genes: Rv3815c

27. 1 hexadecanoyl sn glycerol 3 phosphate O acyltransferase
   1-hexadecanoyl-sn-glycerol-3-phosphate + 10methyl-stearyoyl-ACP => acyl-carrier-protein + 1-2-sn-glycerol-3-phosphate  (cytoplasm)
   Genes: Rv2182c or plsC [Rv2483c]

28. acyl acyl carrier protein synthetase  n C160, EC 6.2.1.20
   acyl-carrier-protein + ATP + Hexadecanoate-n-C160 => AMP + Palmitoyl-ACP-n-C160ACP + Diphosphate  (cytoplasm)

29. 1 hexadecanoyl sn glycerol 3 phosphate O acyltransferase n C160, EC 2.3.1.51
   1-hexadecanoyl-sn-glycerol-3-phosphate + Palmitoyl-ACP-n-C160ACP => acyl-carrier-protein + 1-2-dihexadecanoyl-sn-glycerol-3-phosphate  (cytoplasm)
   Genes: Rv2182c or plsC [Rv2483c]

30. CDP diacylglycerol synthetase n C160, EC 2.7.7.41
   CTP + H + 1-2-dihexadecanoyl-sn-glycerol-3-phosphate => CDP-1-2-dihexadecanoylglycerol + Diphosphate  (cytoplasm)
   Genes: cdsA [Rv2881c]

31. Phosphatidylglycerol synthase n C160, EC 2.7.8.5
   CDP-1-2-dihexadecanoylglycerol + Glycerol-3-phosphate => CMP + H + Phosphatidylglycerophosphate-dihexadecanoyl-n-C160  (cytoplasm)
   Genes: pgsA2 [Rv1822] or pgsA3 [Rv2746c]

32. Phosphatidylserine syntase n C160, EC 2.7.8.8
   CDP-1-2-dihexadecanoylglycerol + L-Serine => CMP + H + phosphatidylserine-dihexadecanoyl-n-C160  (cytoplasm)
   Genes: pssA [Rv0436c]

33. Phosphatidylserine decarboxylase n C160, EC 4.1.1.65
   H + phosphatidylserine-dihexadecanoyl-n-C160 => CO2 + phosphatidylethanolamine-dihexadecanoyl-n-C160  (cytoplasm)
   Genes: psd [Rv0437c]

34. Phospholipase A1 phosphatidylethanolamine n C160, EC 3.1.1.32
   H2O + phosphatidylethanolamine-dihexadecanoyl-n-C160 => 2-Acyl-sn-glycero-3-phosphoethanolamine-n-C160 + H + Hexadecanoate-n-C160  (cytoplasm)

35. 2 acyl glycerophospho ethanolamine acyltransferase n C160, EC 2.3.1.40
   2-Acyl-sn-glycero-3-phosphoethanolamine-n-C160 + ATP + Hexadecanoate-n-C160 => AMP + phosphatidylethanolamine-dihexadecanoyl-n-C160 + Diphosphate  (cytoplasm)

36. Lysophospholipase L2 2 acylglycerophosphoethanolamine n C160, EC 3.1.1.5
   2-Acyl-sn-glycero-3-phosphoethanolamine-n-C160 + H2O => sn-Glycero-3-phosphoethanolamine + H + Hexadecanoate-n-C160  (cytoplasm)
   Genes: Rv0183

37. Glycerophosphodiester phosphodiesterase Glycerophosphoethanolamine, EC 3.1.4.2, 3.1.4.46
   sn-Glycero-3-phosphoethanolamine + H2O => Ethanolamine + Glycerol-3-phosphate + H  (cytoplasm)
   Genes: glpQ2 [Rv0317c] or glpQ1 [Rv3842c]

38. glycerol 3 phosphate acyltransferase C160, EC 2.3.1.15
   Glycerol-3-phosphate + Palmitoyl-ACP-n-C160ACP => 1-hexadecanoyl-sn-glycerol-3-phosphate + acyl-carrier-protein  (cytoplasm)
   Genes: plsB1 [Rv1551]

39. glycerol 3 phosphate acyltransferase C190
   Glycerol-3-phosphate + 10methyl-stearyoyl-ACP => 1-Acyl-sn-glycerol-3-phosphate-branched-C190 + acyl-carrier-protein  (cytoplasm)
   Genes: plsB1 [Rv1551]

40. 1 hexadecanoyl sn glycerol 3 phosphate O acyltransferase
   1-Acyl-sn-glycerol-3-phosphate-branched-C190 + 10methyl-stearyoyl-ACP => acyl-carrier-protein + 1-2-sn-glycerol-3-phosphate  (cytoplasm)
   Genes: plsC [Rv2483c] or Rv2182c

41. fatty acid synthase n C180, EC 2.3.1.85
   3 H + Hexadecanoate-n-C160 + Malonyl-CoA + 2 Nicotinamide-adenine-dinucleotide-phosphate-reduced => CO2 + Coenzyme-A + H2O + 2 Nicotinamide-adenine-dinucleotide-phosphate + octadecanoate-n-C180  (cytoplasm)
   Genes: fabG2 [Rv1350] and fas [Rv2524c] and inhA [Rv1484] and pks15 [Rv2947c]

42. 2 acyl glycerophospho ethanolamine acyltransferase n C180, EC 2.3.1.40
   2-Acyl-sn-glycero-3-phosphoethanolamine-n-C180 + ATP + octadecanoate-n-C180 => AMP + phosphatidylethanolamine-dioctadecanoyl-n-C180 + Diphosphate  (cytoplasm)

43. Phospholipase A1 phosphatidylethanolamine n C180, EC 3.1.1.32
   H2O + phosphatidylethanolamine-dioctadecanoyl-n-C180 => 2-Acyl-sn-glycero-3-phosphoethanolamine-n-C180 + H + octadecanoate-n-C180  (cytoplasm)

44. Lysophospholipase L2 2 acylglycerophosphoethanolamine n C180, EC 3.1.1.5
   2-Acyl-sn-glycero-3-phosphoethanolamine-n-C180 + H2O => sn-Glycero-3-phosphoethanolamine + H + octadecanoate-n-C180  (cytoplasm)
   Genes: Rv0183

45. fatty acid synthase n C200
   3 H + Malonyl-CoA + 2 Nicotinamide-adenine-dinucleotide-phosphate-reduced + octadecanoate-n-C180 => Arachidic-acid + CO2 + Coenzyme-A + H2O + 2 Nicotinamide-adenine-dinucleotide-phosphate  (cytoplasm)
   Genes: fabG2 [Rv1350] and fas [Rv2524c] and inhA [Rv1484] and pks15 [Rv2947c]

46. fatty acid synthase n C240  lumped reaction
   9 H + 3 Malonyl-CoA + 6 Nicotinamide-adenine-dinucleotide-phosphate-reduced + octadecanoate-n-C180 => 3 CO2 + 3 Coenzyme-A + 3 H2O + 6 Nicotinamide-adenine-dinucleotide-phosphate + tetracosanoate-n-C240  (cytoplasm)
   Genes: fabG2 [Rv1350] and fas [Rv2524c] and inhA [Rv1484] and pks15 [Rv2947c]

47. fatty acid synthase n C260
   3 H + Malonyl-CoA + 2 Nicotinamide-adenine-dinucleotide-phosphate-reduced + tetracosanoate-n-C240 => CO2 + Coenzyme-A + H2O + hexacosanoate-n-C260 + 2 Nicotinamide-adenine-dinucleotide-phosphate  (cytoplasm)
   Genes: fabG2 [Rv1350] and fas [Rv2524c] and inhA [Rv1484] and pks15 [Rv2947c]

48. mycolic acid synthase C56
   42 H + hexacosanoate-n-C260 + 15 Malonyl-acyl-carrier-protein + 30 Nicotinamide-adenine-dinucleotide-phosphate-reduced => 14 acyl-carrier-protein + 15 CO2 + 16 H2O + methoxy-meroacid-ACP + 30 Nicotinamide-adenine-dinucleotide-phosphate  (cytoplasm)
   Genes: (fabG1 [Rv1483] and kasA [Rv2245] and kasB [Rv2246]) or (fcoT [Rv0098] and kasA [Rv2245] and kasB [Rv2246])

49. Mycolic Acid Cyclopropanation
   S-Adenosyl-L-methionine + methoxy-meroacid-ACP => S-Adenosyl-L-homocysteine + H + cyclopropanated-methoxy-meroacid-ACP-1-cyclopropane-ring  (cytoplasm)
   Genes: pcaA [Rv0470c]

50. Mycolic Acid Cyclopropanation
   S-Adenosyl-L-methionine + cyclopropanated-methoxy-meroacid-ACP-1-cyclopropane-ring => S-Adenosyl-L-homocysteine + H + cyclopropanated-methoxy-meroacid-ACP-2-cyclopropane-rings  (cytoplasm)
   Genes: mmaA2 [Rv0644c]

51. Fatty Acid Ligase AMP mycolic acid
   AMP + H + cyclopropanated-methoxy-meroacid-ACP-2-cyclopropane-rings => acyl-carrier-protein + cyclopropanated-methoxy-meroacid-AMP-2-cyclopropane-rings  (cytoplasm)
   Genes: fadD32 [Rv3801c]

52. Mycolic Acid Condensation
   carboxy-hexacosanoyl-CoA + 2 H2O + cyclopropanated-methoxy-meroacid-AMP-2-cyclopropane-rings => AMP + CO2 + Coenzyme-A + 2 H + methoxy-mycolate-2-cyclopropanated-rings  (cytoplasm)
   Genes: pks13 [Rv3800c]

53. mycolic acid conglomeration flux
   methoxy-mycolate-2-cyclopropanated-rings => mycolate-compounds-all  (cytoplasm)

54. Mycolic Acid Methyl Hydroxyl Addition
   S-Adenosyl-L-methionine + H2O + methoxy-meroacid-ACP => S-Adenosyl-L-homocysteine + H + methyl-hydroxy-methoxy-meroacid-ACP  (cytoplasm)
   Genes: mmaA2 [Rv0644c] or mmaA4 [Rv0642c] or mmaA1 [Rv0645c] or cmaA2 [Rv0503c]

55. Mycolic Acid Cyclopropanation
   S-Adenosyl-L-methionine + methyl-hydroxy-methoxy-meroacid-ACP => S-Adenosyl-L-homocysteine + H + cyclopropanated-methyl-hydroxy-methoxy-meroacid-ACP-1-cyclopropane-ring  (cytoplasm)
   Genes: cmaA2 [Rv0503c] or mmaA2 [Rv0644c]

56. Fatty Acid Ligase AMP mycolic acid
   AMP + H + cyclopropanated-methyl-hydroxy-methoxy-meroacid-ACP-1-cyclopropane-ring => acyl-carrier-protein + cyclopropanated-methyl-hydroxy-methoxy-meroacid-AMP-1-cyclopropane-ring  (cytoplasm)
   Genes: fadD32 [Rv3801c]

57. Mycolic Acid Condensation
   carboxy-hexacosanoyl-CoA + 2 H2O + cyclopropanated-methyl-hydroxy-methoxy-meroacid-AMP-1-cyclopropane-ring => AMP + CO2 + Coenzyme-A + 2 H + methoxy-mycolate-1-cyclopropanated-ring  (cytoplasm)
   Genes: pks13 [Rv3800c]

58. mycolic acid conglomeration flux
   methoxy-mycolate-1-cyclopropanated-ring => mycolate-compounds-all  (cytoplasm)

59. mycolic acid synthase C58
   47 H + hexacosanoate-n-C260 + 16 Malonyl-acyl-carrier-protein + 30 Nicotinamide-adenine-dinucleotide-phosphate-reduced => 15 acyl-carrier-protein + 16 CO2 + 17 H2O + keto-meroacid-ACP + 30 Nicotinamide-adenine-dinucleotide-phosphate  (cytoplasm)
   Genes: (fabG1 [Rv1483] and kasA [Rv2245] and kasB [Rv2246]) or (fcoT [Rv0098] and kasA [Rv2245] and kasB [Rv2246])

60. Mycolic Acid Cyclopropanation
   S-Adenosyl-L-methionine + keto-meroacid-ACP => S-Adenosyl-L-homocysteine + H + cyclopropanated-keto-meroacid-ACP-1-cyclopropane-ring  (cytoplasm)
   Genes: pcaA [Rv0470c]

61. Mycolic Acid Cyclopropanation
   S-Adenosyl-L-methionine + cyclopropanated-keto-meroacid-ACP-1-cyclopropane-ring => S-Adenosyl-L-homocysteine + H + cyclopropanated-keto-meroacid-ACP-2-cyclopropane-rings  (cytoplasm)
   Genes: mmaA2 [Rv0644c]

62. Fatty Acid Ligase AMP mycolic acid
   AMP + H + cyclopropanated-keto-meroacid-ACP-2-cyclopropane-rings => acyl-carrier-protein + cyclopropanated-keto-meroacid-AMP-2-cyclopropane-rings  (cytoplasm)
   Genes: fadD32 [Rv3801c]

63. Mycolic Acid Condensation
   carboxy-hexacosanoyl-CoA + 2 H2O + cyclopropanated-keto-meroacid-AMP-2-cyclopropane-rings => AMP + CO2 + Coenzyme-A + 2 H + keto-mycolate-2-cyclopropanated-rings  (cytoplasm)
   Genes: pks13 [Rv3800c]

64. mycolic acid conglomeration flux
   keto-mycolate-2-cyclopropanated-rings => mycolate-compounds-all  (cytoplasm)

65. Mycolic Acid Methyl Hydroxyl Addition
   S-Adenosyl-L-methionine + H2O + keto-meroacid-ACP => S-Adenosyl-L-homocysteine + H + methyl-hydroxy-keto-meroacid-ACP-1-cyclopropane-ring  (cytoplasm)
   Genes: mmaA2 [Rv0644c] or mmaA4 [Rv0642c] or cmaA2 [Rv0503c] or mmaA1 [Rv0645c]

66. Mycolic Acid Cyclopropanation
   S-Adenosyl-L-methionine + methyl-hydroxy-keto-meroacid-ACP-1-cyclopropane-ring => S-Adenosyl-L-homocysteine + H + cyclopropanated-methyl-hydroxy-keto-meroacid-ACP-1-cyclopropane-ring  (cytoplasm)
   Genes: mmaA2 [Rv0644c] or cmaA2 [Rv0503c]

67. Fatty Acid Ligase AMP mycolic acid
   AMP + H + cyclopropanated-methyl-hydroxy-keto-meroacid-ACP-1-cyclopropane-ring => acyl-carrier-protein + cyclopropanated-methyl-hydroxy-keto-meroacid-AMP-1-cyclopropane-ring  (cytoplasm)
   Genes: fadD32 [Rv3801c]

68. Mycolic Acid Condensation
   carboxy-hexacosanoyl-CoA + 2 H2O + cyclopropanated-methyl-hydroxy-keto-meroacid-AMP-1-cyclopropane-ring => AMP + CO2 + Coenzyme-A + 2 H + keto-mycolate-1-cyclopropanated-rings  (cytoplasm)
   Genes: pks13 [Rv3800c]

69. mycolic acid conglomeration flux
   keto-mycolate-1-cyclopropanated-rings => mycolate-compounds-all  (cytoplasm)

70. fatty acid synthase n C181
   4 H + Hexadecanoate-n-C160 + Malonyl-CoA + 3 Nicotinamide-adenine-dinucleotide-phosphate-reduced + O2 => CO2 + Coenzyme-A + 3 H2O + 3 Nicotinamide-adenine-dinucleotide-phosphate + octadecenoate-n-C181  (cytoplasm)
   Genes: fabG2 [Rv1350] and fas [Rv2524c] and inhA [Rv1484] and pks15 [Rv2947c]

71. Phosphatidate phosphatase n C160, EC 3.1.3.4
   H2O + 1-2-dihexadecanoyl-sn-glycerol-3-phosphate => 1-2-Diacyl-sn-glycerol-dihexadecanoyl-n-C160 + Phosphate  (cytoplasm)
   Genes: Rv1755c

72. diacylglycerol kinase n C160, EC 2.7.1.107
   1-2-Diacyl-sn-glycerol-dihexadecanoyl-n-C160 + ATP => ADP + H + 1-2-dihexadecanoyl-sn-glycerol-3-phosphate  (cytoplasm)
   Genes: Rv0499

73. Mycolic Acid Cyclopropanation
   S-Adenosyl-L-methionine + alpha-meroacid-ACP => S-Adenosyl-L-homocysteine + H + cyclopropanated-alpha-meroacid-ACP-1-cyclopropane-ring  (cytoplasm)
   Genes: pcaA [Rv0470c]

74. Mycolic Acid Cyclopropanation
   S-Adenosyl-L-methionine + cyclopropanated-alpha-meroacid-ACP-1-cyclopropane-ring => S-Adenosyl-L-homocysteine + H + cyclopropanated-alpha-meroacid-ACP-2-cyclopropane-rings  (cytoplasm)
   Genes: mmaA2 [Rv0644c]

75. Fatty Acid Ligase AMP mycolic acid
   AMP + H + cyclopropanated-alpha-meroacid-ACP-2-cyclopropane-rings => acyl-carrier-protein + cyclopropanated-alpha-meroacid-AMP-2-cyclopropane-rings  (cytoplasm)
   Genes: fadD32 [Rv3801c]

76. fatty acid synthase n C160, EC 2.3.1.85
   3 H + Malonyl-CoA + 2 Nicotinamide-adenine-dinucleotide-phosphate-reduced + tetradecanoate-n-C140 => CO2 + Coenzyme-A + H2O + Hexadecanoate-n-C160 + 2 Nicotinamide-adenine-dinucleotide-phosphate  (cytoplasm)
   Genes: fabG2 [Rv1350] and fas [Rv2524c] and inhA [Rv1484] and pks15 [Rv2947c]

77. fatty acid synthase n C161
   4 H + Malonyl-CoA + 3 Nicotinamide-adenine-dinucleotide-phosphate-reduced + O2 + tetradecanoate-n-C140 => CO2 + Coenzyme-A + 3 H2O + Hexadecenoate-n-C161 + 3 Nicotinamide-adenine-dinucleotide-phosphate  (cytoplasm)
   Genes: fabG2 [Rv1350] and fas [Rv2524c] and inhA [Rv1484] and pks15 [Rv2947c]

78. mycolic acid conglomeration flux
   mycolate-2-cyclopropanated-rings => mycolate-compounds-all  (cytoplasm)

79. fatty acid synthase n C100, EC 2.3.1.85
   3 H + Malonyl-CoA + 2 Nicotinamide-adenine-dinucleotide-phosphate-reduced + octanoate-n-C80 => CO2 + Coenzyme-A + Decanoate-n-C100 + H2O + 2 Nicotinamide-adenine-dinucleotide-phosphate  (cytoplasm)
   Genes: fabG2 [Rv1350] and fas [Rv2524c] and inhA [Rv1484] and pks15 [Rv2947c]

80. fatty acid synthase n C120, EC 2.3.1.85
   Decanoate-n-C100 + 3 H + Malonyl-CoA + 2 Nicotinamide-adenine-dinucleotide-phosphate-reduced => CO2 + Coenzyme-A + Dodecanoate-n-C120 + H2O + 2 Nicotinamide-adenine-dinucleotide-phosphate  (cytoplasm)
   Genes: fabG2 [Rv1350] and fas [Rv2524c] and inhA [Rv1484] and pks15 [Rv2947c]

81. fatty acid synthase n C140, EC 2.3.1.85
   Dodecanoate-n-C120 + 3 H + Malonyl-CoA + 2 Nicotinamide-adenine-dinucleotide-phosphate-reduced => CO2 + Coenzyme-A + H2O + 2 Nicotinamide-adenine-dinucleotide-phosphate + tetradecanoate-n-C140  (cytoplasm)
   Genes: fabH [Rv0533c] or (fabG2 [Rv1350] and fas [Rv2524c] and inhA [Rv1484] and pks15 [Rv2947c])

82. Methylmalonyl CoA mutase
   Succinyl-CoA => R-Methylmalonyl-CoA  (cytoplasm)
   Genes: mutA [Rv1492] and mutB [Rv1493]

83. methylmalonyl CoA epimerase, EC 5.1.99.1
   R-Methylmalonyl-CoA <=> S-Methylmalonyl-CoA  (cytoplasm)
   Genes: far [Rv0855]

84. Methylmalonyl CoA decarboxylase, EC 4.1.1.41, 4.1.1.9
   H + S-Methylmalonyl-CoA => CO2 + Propanoyl-CoA  (cytoplasm)

85. 3 oxoacid CoA transferase
   Acetoacetate + Succinyl-CoA <=> Acetoacetyl-CoA + Succinate  (cytoplasm)
   Genes: scoB [Rv2503c] and scoA [Rv2504c]

86. phospholipase C
   H2O + phosphatidyl-1D-myo-inositol => 1-2-Diacyl-sn-glycerol-dihexadecanoyl-n-C160 + H + 1D-myo-Inositol-1-phosphate  (cytoplasm)
   Genes: Rv1755c

87. myo inositol 1 phosphatase, EC 3.1.3.25
   H2O + 1D-myo-Inositol-1-phosphate => myo-Inositol + Phosphate  (cytoplasm)
   Genes: suhB [Rv2701c] or impA [Rv1604]

88. Phosphatidylserine syntase n C180, EC 2.7.8.8
   CDP-1-2-dioctadecanoylglycerol + L-Serine => CMP + H + phosphatidylserine-dioctadecanoyl-n-C180  (cytoplasm)
   Genes: pssA [Rv0436c]

89. Phosphatidylserine decarboxylase n C180, EC 4.1.1.65
   H + phosphatidylserine-dioctadecanoyl-n-C180 => CO2 + phosphatidylethanolamine-dioctadecanoyl-n-C180  (cytoplasm)
   Genes: psd [Rv0437c]

90. tetra arabinofuranoside synthesis
   D-Arabinose + 3 decaprenylphosphoryl-beta-D-arabinofuranose => 3 E-E-E-E-E-E-E-Z-Z-decaprenyl-phosphate + tetra-arabinofuranoside  (cytoplasm)

Subsystem: Fatty Acid Metabolism